Pathway: Carbapenem biosynthesis - Vibrio parahaemolyticus O1:K33 CDC_K4557
KEGG pathway vpk00332
Organism: Vibrio parahaemolyticus O1:K33 CDC_K4557 (Prokaryotes > Bacteria > other Gammaproteobacteria > Vibrio)
Genes are placed on KEGG's reference pathway by orthology. The organism may not use every step.
Class: Metabolism > Biosynthesis of other secondary metabolites

Carbapenems are broad-spectrum beta-lactam antibiotics, which are often considered as the antibiotics of last resort. A naturally occurring carbapenem, thienamycin, was first discovered in Streptomyces cattleya. This diagram shows how a simple carbapenem, carbapenem-3-carboxylate, is synthesized from malonyl-CoA and pyrroline-5-carboxylate. For structurally complex carbapenems, such as thienamycin, olivanic acid, epi-thienamycin and carbapenems of the OA-6129 group, uncertainty remains about the mechanism and timing for the inversion of the C-5 carbapenam bridgehead, the desaturation of the C-2/C-3 bond and the attachment of the C-2 and C-6 side chains.

[Reactions]
* L-Glutamate => L-Glutamyl 5-phosphate. ATP + L-Glutamate <=> ADP + L-Glutamyl 5-phosphate (R00239, EC 2.7.2.11). Catalysed by glutamate 5-kinase: M636_18460.
* L-Glutamyl 5-phosphate => L-Glutamate 5-semialdehyde. L-Glutamate 5-semialdehyde + Orthophosphate + NADP+ <=> L-Glutamyl 5-phosphate + NADPH + H+ (R03313, EC 1.2.1.41). Catalysed by glutamate-5-semialdehyde dehydrogenase: M636_18455.

[Compounds on the reference map, across all species]
CoA; L-Glutamate; Malonyl-CoA; L-Cysteine; L-Proline; Pantetheine; Pantetheine 4'-phosphate; L-Glutamate 5-semialdehyde; L-Glutamyl 5-phosphate; (S)-1-Pyrroline-5-carboxylate; Thienamycin; (5R)-Carbapen-2-em-3-carboxylate; Epithienamycin E; (2S,5S)-trans-Carboxymethylproline; (3S,5S)-Carbapenam-3-carboxylic acid; 8-Dehydroxythienamycin; Northienamycin; OA-6129 B1; OA-6129 B2; N-Acetylthienamycin; Epithienamycin F; OA-6129 A; OA-6129 C; MM 4550; Deacetylepithienamycin F; C20817; C20818; C20819; 2,3-Dihydrothienamycin; C20821; C20822; C20823

[Related pathways]
* Arginine and proline metabolism
